B_ovatus (behzadk/ParaGEM): Glycine, serine, alanine, and threonine metabolism
Organism: an organism or community that the file does not name
3 reactions and 3 genes.
The model file names no subsystems; reactions are grouped by the subsystem or pathway that their identifiers have in BiGG, VMH, KEGG or MetaCyc, so a group may be only a fragment of its pathway.

- L-2-Amino-3-oxobutanoate + CoA => Acetyl-CoA + Glycine in the cytosol. Glycine C acetyltransferase  irreversible (EC 2.3.1.37), encoded by EDO14099_1.
- L-Allo-threonine => Acetaldehyde + Glycine in the cytosol. L-allo-Threonine Aldolase (EC 4.1.2.5), encoded by EDO10182_1 or EDO11946_1.
- L-Threonine => Acetaldehyde + Glycine in the cytosol. Threonine aldolase (EC 4.1.2.5), encoded by EDO10182_1 or EDO11946_1.

Genes: EDO14099_1, EDO10182_1, EDO11946_1